Peptidoglycan biosynthesis in Ligilactobacillus salivarius
Subsystem of Lactobacillus salivarius strain KLW004 (Tjmoutinho/Lactobacillus), a genome-scale metabolic model of Ligilactobacillus salivarius. It holds 7 reactions and 4 genes.
The model file names no subsystems; reactions are grouped by the subsystem or pathway that their identifiers have in BiGG, VMH, KEGG or MetaCyc, so a group may be only a fragment of its pathway.

- ATP + L-Lysine + UDP-N-acetylmuramoyl-L-alanyl-D-glutamate ⇌ ADP + Phosphate + H+ + UDP-N-acetylmuramoyl-L-alanyl-D-glutamyl-L-lysine in the cytosol. UDP-N-acetylmuramoyl-L-alanyl-D-glutamate:L-lysine gamma-ligase (ADP-forming) (EC 6.3.2.7), encoded by 1624__SBML_DOT]SBML_DOT__peg_._943.
- H2O + Bactoprenyl diphosphate → Phosphate + 2 H+ + Undecaprenylphosphate in the cytosol. Undecaprenyl-diphosphate phosphohydrolase (EC 3.6.1.27), no gene assigned.
- Undecaprenylphosphate + UDPMurAc(oyl-L-Ala-D-gamma-Glu-L-Lys-D-Ala-D-Ala) ⇌ UMP + MurAc(oyl-L-Ala-D-gamma-Glu-L-Lys-D-Ala-D-Ala)-diphospho- undecaprenol in the cytosol. UDPMurAc(oyl-L-Ala-D-gamma-Glu-L-Lys-D-Ala-D-Ala):undecaprenyl-phosphate phospho-N-acetylmuramoyl-pentapeptide-transferase (EC 2.7.8.13), encoded by 1624__SBML_DOT]SBML_DOT__peg_._863.
- Undecaprenylphosphate + UDP-N-acetylmuramoyl-L-alanyl-D-glutamyl-6-carboxy-L-lysyl-D-alanyl- D-alanine ⇌ UMP + Undecaprenyl-diphospho-N-acetylmuramoyl-L-alanyl-D-glutamyl-meso-2-6-diaminopimeloyl-D-alanyl-D-alanine in the cytosol. UDP-N-acetylmuramoyl-L-alanyl-gamma-D-glutamyl-meso-2,6-diaminopimeloyl-D-alanyl-D-alanine:undecaprenyl-phosphate phospho-N-acetylmuramoyl-pentapeptide-transferase (EC 2.7.8.13), encoded by 1624__SBML_DOT]SBML_DOT__peg_._863.
- UDP-N-acetylglucosamine + Undecaprenyl-diphospho-N-acetylmuramoyl-L-alanyl-D-glutamyl-meso-2-6-diaminopimeloyl-D-alanyl-D-alanine ⇌ UDP + Undecaprenyl-diphospho-N-acetylmuramoyl--N-acetylglucosamine-L-ala-D-glu-meso-2-6-diaminopimeloyl-D-ala-D-ala in the cytosol. UDP-N-acetyl-D-glucosamine:undecaprenyl-diphospho-N-acetylmuramoyl-L-alanyl-gamma-D-glutamyl-meso-2,6-diaminopimeloyl-D-alanyl-D-alanine 4-beta-N-acetylglucosaminlytransferase (EC 2.4.1.227), encoded by 1624__SBML_DOT]SBML_DOT__peg_._865.
- UDP-N-acetylglucosamine + MurAc(oyl-L-Ala-D-gamma-Glu-L-Lys-D-Ala-D-Ala)-diphospho- undecaprenol ⇌ UDP + Undecaprenyl-diphospho-N-acetylmuramoyl-(N-acetylglucosamine)-L-alanyl-gamma-D-glutamyl-L-lysyl-D-alanyl-D-alanine in the cytosol. UDP-N-acetyl-D-glucosamine:N-acetyl-alpha-D-muramyl(oyl-L-Ala-gamma-D-Glu-L-Lys-D-Ala-D-Ala)-diphosphoundecaprenol 4-beta-N-acetylglucosaminlytransferase (EC 2.4.1.227), encoded by 1624__SBML_DOT]SBML_DOT__peg_._865.
- ATP + NH3 + Undecaprenyl-diphospho-N-acetylmuramoyl-(N-acetylglucosamine)-L-alanyl-gamma-D-glutamyl-L-lysyl-D-alanyl-D-alanine → ADP + Phosphate + H+ + Undecaprenyl-diphospho-N-acetylmuramoyl-(N-acetylglucosamine)-L-alanyl-D-isoglutaminyl-L-lysyl-D-alanyl-D-alanine in the cytosol. Undecaprenyl-diphospho-N-acetylmuramoyl-(N-acetylglucosamine)-L-alanyl-gamma-D-glutamyl-L-lysyl-D-alanyl-D-alanine:ammonia ligase (ADP-forming) (EC 6.3.5.-), encoded by 1624__SBML_DOT]SBML_DOT__peg_._952.

Genes: 1624__SBML_DOT]SBML_DOT__peg_._865, 1624__SBML_DOT]SBML_DOT__peg_._863, 1624__SBML_DOT]SBML_DOT__peg_._943, 1624__SBML_DOT]SBML_DOT__peg_._952